One subsystem of AGORA2 Campylobacter jejuni subsp jejuni 53161, a genome-scale metabolic model of Campylobacter jejuni subsp jejuni 53161, version 2.01: 9 reactions and 13 genes.

1. Alanine Racemase, EC 5.1.1.1
   L-alanine <=> D-alanine  (cytosol)
   Genes: WP_002851706.1
   Rhea 20252; KEGG R00401; MetaNetX MNXR95693

2. D-alanine--D-alanine ligase (EC 6.3.2.4)
   2 D-alanine + ATP => ADP + D-Alanyl-D-alanine + H+ + phosphate  (cytosol)
   MetaNetX MNXR614

3. N-Acetyl-L-Aspartate Amidohydrolase, EC 3.5.1.15
   N-acetyl-L-aspartate(2-) + H2O => Acetate + L-aspartate  (cytosol)
   Genes: CJE14_RS01590
   MetaNetX MNXR101806

4. Argininosuccinate Synthase, EC 6.3.4.5
   L-aspartate + ATP + L-citrulline => AMP + N(omega)-(L-Arginino)succinate + H+ + Diphosphate  (cytosol)
   Genes: 889220.3.731_23.peg
   Rhea 10935; KEGG R01954; MetaNetX MNXR95949

5. Argininosuccinate Lyase, EC 4.3.2.1
   N(omega)-(L-Arginino)succinate <=> L-arginine + Fumarate  (cytosol)
   Genes: 889220.3.1114_25.peg or 889220.3.1512_26.peg or 889220.3.229_25.peg or 889220.3.230_25.peg
   Rhea 24023; KEGG R01086; MetaNetX MNXR95948

6. L Aspartate ammonia ligase ADP forming, irreversible
   L-aspartate + ATP + Ammonium => ADP + L-asparagine + H+ + phosphate  (cytosol)
   Genes: WP_002868684.1

7. L-Asparagine Amidohydrolase / Cyanoamino Acid Metabolism / Nitrogen Metabolism Ec:3.5.1.1 Ec:3.5.1.38
   L-asparagine + H2O => L-aspartate + Ammonium  (cytosol)
   Genes: 889220.3.1120_15.peg
   MetaNetX MNXR81754

8. L-aspartase, EC 4.3.1.1
   L-aspartate => Fumarate + Ammonium  (cytosol)
   Genes: CJE14_RS01750 or WP_002851742.1
   Rhea 16604; KEGG R00490; MetaNetX MNXR96099

9. Aspartate Transaminase, EC 2.6.1.1
   2-Oxoglutarate + L-aspartate <=> L-glutamate + Oxaloacetate  (cytosol)
   Genes: 889220.3.1174.peg or 889220.3.332.peg
   Rhea 21827; KEGG R00355; MetaNetX MNXR96079

Subsystem: Alanine and aspartate metabolism